Terpenoid backbone biosynthesis in Streptococcus mutans TCI 152
Subsystem of AGORA2 Streptococcus mutans TCI 152, a genome-scale metabolic model of Streptococcus mutans TCI 152, version 2.01. It holds 6 reactions and 3 genes.

1. 4-(cytidine 5-diphospho)-2-C-methyl-D-erythritol kinase (CDPMEK), EC 2.7.1.148
   4-(cytidine 5-diphospho)-2-C-methyl-D-erythritol + ATP → 2-phospho-4-(cytidine 5-diphospho)-2-C-methyl-D-erythritol + ADP + proton  (cytosol)
   Genes: K7K_RS0108660

2. Hexaprenyl-pyrophosphate-synthase (IPFPHS), EC 2.5.1.83
   Farnesyl diphosphate + 3 Isopentenyl diphosphate → all-trans-Hexaprenyl diphosphate + 3 Diphosphate  (cytosol)

3. trans-hexaprenyltranstransferase (HEXTT), EC 2.5.1.30
   all-trans-Hexaprenyl diphosphate + Isopentenyl diphosphate → all-trans-Heptaprenyl diphosphate + Diphosphate  (cytosol)

4. all-trans-Heptaprenyltransferase (HETT), EC 2.5.1.90
   all-trans-Heptaprenyl diphosphate + Isopentenyl diphosphate → all-trans-Octaprenyl diphosphate + Diphosphate  (cytosol)

5. dimethylallyl-diphosphate:leachianone-G 2-dimethylallyltransferase (LCNGDMAT)
   Dimethylallyl diphosphate + Leachianone G ⇌ Diphosphate + Sophoraflavanone G  (cytosol)
   Genes: K7K_RS0106455

6. S-prenyl-L-cysteine:oxygen oxidoreductase (PCYSOR)
   Water + O2 + Prenyl-L-cysteine → L-cysteine + Hydrogen peroxide + Prenal  (cytosol)
   Genes: msrA [WP_002264952.1]